Cardiolipin Biosynthesis CL(12:0/12:0/14:1(9Z)/26:1(11Z)) (PW005920)

Organism: Saccharomyces cerevisiae S288C
Source: YMDB

Proteins
Probable 1-acyl-sn-glycerol-3-phosphate acyltransferase (SLC1, YDL052C, P33333); Glycerol-3-phosphate O-acyltransferase 1 (GPT1, YBL011W, P32784); Glycerol-3-phosphate O-acyltransferase 2 (GPT2, YKR067W, P36148); Lysophospholipid acyltransferase (ALE1, YOR175C, Q08548); CDP-diacylglycerol--glycerol-3-phosphate 3-phosphatidyltransferase (PGS1, YCL004W, P25578); Phosphatidate cytidylyltransferase (CDS1, YBR029C, P38221); Cardiolipin synthase (CRD1, YDL142C, Q07560); Lipase 5 (TGL5, YOR081C, Q12043); Lipase 4 (TGL4, YKR089C, P36165); Phosphatidylglycerophosphatase GEP4, mitochondrial (GEP4, YHR100C, P38812); Taz1p (N1NWI7); Cld1p (N1P9W4); Mitochondrial distribution and morphology protein 35 (MDM35, YKL053C-A, O60200); Mitochondrial distribution and morphology protein 10 (MDM10, YAL010C, P18409); Maintenance of mitochondrial morphology protein 1 (MMM1, YLL006W, P41800); Mitochondrial distribution and morphology protein 34 (MDM34, YGL219C, P53083); Phosphatidate cytidylyltransferase, mitochondrial (TAM41, YGR046W, P53230); Protein UPS1, mitochondrial (UPS1, YLR193C, Q05776); Lysophosphatidic acid:oleoyl-CoA acyltransferase 1 (LOA1, YPR139C, Q06508); Mitochondrial distribution and morphology protein 12 (MDM12, YOL009C, Q92328)

Metabolites
Coenzyme A; Glycerol 3-phosphate; Pyrophosphate; LPA(16:0/0:0); Cytidine triphosphate; Palmityl-CoA; Dihydroxyacetone phosphate; Cytidine monophosphate; NADPH; NADP; hexadec-2-enoyl-CoA; palmitoyl-CoA; hydron; water; phosphate; PA(16:0/16:1(9Z)); CL(12:0/12:0/14:1(9Z)/26:1(11Z)); 1-MLCL(0:0/12:0/12:0/14:1(9Z)); 2-MLCL(12:0/12:0/14:1(9Z)/0:0); CDP-DG(12:0/12:0); CDP-DG(14:1(9Z)/26:1(11Z)); PA(12:0/12:0); PG(12:0/12:0); Glycerone phosphate; PGP(12:0/12:0)

Reactions of these enzymes among the pathway's metabolites
1. PA(12:0/12:0) + Hydrogen Ion + Cytidine triphosphate => Pyrophosphate + CDP-DG(12:0/12:0); enzyme: Phosphatidate cytidylyltransferase (CDS1), Phosphatidate cytidylyltransferase, mitochondrial (TAM41)
2. CDP-DG(12:0/12:0) + Glycerol 3-phosphate => PGP(12:0/12:0) + Hydrogen Ion + Cytidine monophosphate; enzyme: CDP-diacylglycerol--glycerol-3-phosphate 3-phosphatidyltransferase (PGS1)
3. PGP(12:0/12:0) + Water => Phosphate + PG(12:0/12:0); enzyme: Phosphatidylglycerophosphatase GEP4, mitochondrial (GEP4)
4. PG(12:0/12:0) + CDP-DG(14:1(9Z)/26:1(11Z)) => Cytidine monophosphate + Hydrogen Ion + CL(12:0/12:0/14:1(9Z)/26:1(11Z)); enzyme: Cardiolipin synthase (CRD1)
5. CL(12:0/12:0/14:1(9Z)/26:1(11Z)) => 1-MLCL(0:0/12:0/12:0/14:1(9Z)); enzyme: Cld1p (N1P9W4)
6. 2-MLCL(12:0/12:0/14:1(9Z)/0:0) => CL(12:0/12:0/14:1(9Z)/26:1(11Z)); enzyme: Taz1p (N1NWI7)